Pathway: Microbial metabolism in diverse environments - Sphingomonas sp. LK11 (part 2 of 2)
KEGG pathway splk01120
Organism: Sphingomonas sp. LK11 (Prokaryotes > Bacteria > Alphaproteobacteria > Sphingomonas)
Genes are placed on KEGG's reference pathway by orthology. The organism may not use every step.

Further reactions
* L-Glutamate <=> L-Glutamine. 2 L-Glutamate + NADP+ <=> L-Glutamine + 2-Oxoglutarate + NADPH + H+ (R00114, EC 1.4.1.13). Catalysed by glutamate synthase (NADPH) large chain: AV944_03285; glutamate synthase (NADPH) small chain: AV944_03275.
* L-Glutamate <=> 2-Oxoglutarate. L-Glutamate + NAD+ + H2O <=> 2-Oxoglutarate + Ammonia + NADH + H+ (R00243, EC 1.4.1.2). Catalysed by glutamate dehydrogenase: AV944_01420.
* 2-Oxoglutarate <=> Succinyl-CoA. 2-Oxoglutarate + CoA + NAD+ <=> Succinyl-CoA + CO2 + NADH + H+ (R08549, EC 1.2.1.105). Catalysed by 2-oxoglutarate dehydrogenase E1 component: sucA (AV944_16205); dihydrolipoyl dehydrogenase: AV944_14555, AV944_16195; 2-oxoglutarate dehydrogenase E2 component (dihydrolipoamide succinyltransferase): AV944_16200.
* L-Glutamate <=> L-Glutamyl-tRNA(Glu). tRNA(Glu) + L-Glutamate + ATP <=> L-Glutamyl-tRNA(Glu) + Diphosphate + AMP (R05578, EC 6.1.1.17). Catalysed by glutamyl-tRNA synthetase: AV944_02095, AV944_12810.
* (S)-4-Amino-5-oxopentanoate <=> 5-Aminolevulinate. 5-Aminolevulinate <=> (S)-4-Amino-5-oxopentanoate (R02272, EC 5.4.3.8). Catalysed by glutamate-1-semialdehyde 2,1-aminomutase: AV944_05725.
* 5-Aminolevulinate <=> Porphobilinogen. 2 5-Aminolevulinate <=> Porphobilinogen + 2 H2O (R00036, EC 4.2.1.24). Catalysed by porphobilinogen synthase: AV944_12060.
* Hydroxymethylbilane <=> Uroporphyrinogen III. Hydroxymethylbilane <=> Uroporphyrinogen III + H2O (R03165, EC 4.2.1.75). Catalysed by uroporphyrinogen-III synthase: AV944_02145.
* Uroporphyrinogen III <=> Precorrin 2. 2 S-Adenosyl-L-methionine + Uroporphyrinogen III <=> 2 S-Adenosyl-L-homocysteine + Precorrin 2 (R03194, EC 2.1.1.107). Catalysed by uroporphyrin-III C-methyltransferase / precorrin-2 dehydrogenase / sirohydrochlorin ferrochelatase: AV944_03450; uroporphyrin-III C-methyltransferase: AV944_03220, AV944_05585, AV944_15445.
* Precorrin 2 <=> Sirohydrochlorin. Precorrin 2 + NAD+ <=> Sirohydrochlorin + NADH + H+ (R03947, EC 1.3.1.76). Catalysed by uroporphyrin-III C-methyltransferase / precorrin-2 dehydrogenase / sirohydrochlorin ferrochelatase: AV944_03450.
* Isocitrate <=> Glyoxylate. Isocitrate <=> Succinate + Glyoxylate (R00479, EC 4.1.3.1). Catalysed by isocitrate/methylisocitrate lyase: AV944_06110.
* 3-Phospho-D-glycerate <=> 3-Phosphonooxypyruvate. 3-Phospho-D-glycerate + NAD+ <=> 3-Phosphonooxypyruvate + NADH + H+ (R01513, EC 1.1.1.95). Catalysed by D-3-phosphoglycerate dehydrogenase / 2-oxoglutarate reductase: AV944_04625.
* D-Ribose 5-phosphate <=> 5-Phospho-alpha-D-ribose 1-diphosphate. ATP + D-Ribose 5-phosphate <=> AMP + 5-Phospho-alpha-D-ribose 1-diphosphate (R01049, EC 2.7.6.1). Catalysed by ribose-phosphate pyrophosphokinase: AV944_02090.
* L-Serine <=> O-Acetyl-L-serine. L-Serine + Acetyl-CoA <=> O-Acetyl-L-serine + CoA (R00586, EC 2.3.1.30). Catalysed by serine O-acetyltransferase: AV944_06205, AV944_10575.
* Hydrogen sulfide + O-Acetyl-L-serine <=> Acetate + L-Cysteine. O-Acetyl-L-serine + Hydrogen sulfide <=> L-Cysteine + Acetate (R00897, EC 2.5.1.47). Catalysed by cysteine synthase: AV944_06320, AV944_08775, AV944_10115, AV944_14490.
* L-Serine <=> 5,10-Methylenetetrahydromethanopterin. L-Serine + 5,6,7,8-Tetrahydromethanopterin <=> 5,10-Methylenetetrahydromethanopterin + Glycine + H2O (R09099, EC 2.1.2.1). Catalysed by glycine hydroxymethyltransferase: glyA.
* 2-Phospho-D-glycerate <=> 3-Phospho-D-glycerate (R01518, EC 5.4.2.11). Catalysed by 2,3-bisphosphoglycerate-dependent phosphoglycerate mutase: gpmA (AV944_03895), AV944_17660.
* alpha-D-Glucose 6-phosphate <=> beta-D-Fructose 6-phosphate (R02740, EC 5.3.1.9). Catalysed by glucose-6-phosphate isomerase: AV944_15965.
* Homogentisate <=> 4-Maleylacetoacetate. Homogentisate + Oxygen <=> 4-Maleylacetoacetate (R02519, EC 1.13.11.5). Catalysed by homogentisate 1,2-dioxygenase: AV944_10435.
* 4-Maleylacetoacetate <=> 4-Fumarylacetoacetate (R03181, EC 5.2.1.2). Catalysed by maleylacetoacetate isomerase: AV944_10430.
* 2,5-Dihydroxybenzoate <=> Maleylpyruvate. 2,5-Dihydroxybenzoate + Oxygen <=> Maleylpyruvate (R02656, EC 1.13.11.4). Catalysed by gentisate 1,2-dioxygenase: AV944_07750.
* 4-Hydroxybenzoate <=> 4-Hydroxybenzoyl-CoA. 4-Hydroxybenzoyl-CoA + H2O <=> 4-Hydroxybenzoate + CoA (R01301, EC 3.1.2.23). Catalysed by 4-hydroxybenzoyl-CoA thioesterase: AV944_07740.
* S-(Hydroxymethyl)glutathione <=> S-Formylglutathione. S-(Hydroxymethyl)glutathione + NAD+ <=> S-Formylglutathione + NADH + H+ (R06983, EC 1.1.1.284). Catalysed by S-(hydroxymethyl)glutathione dehydrogenase / alcohol dehydrogenase: AV944_14260.
* S-Formylglutathione <=> Formate. S-Formylglutathione + H2O <=> Formate + Glutathione (R00527, EC 3.1.2.12). Catalysed by S-formylglutathione hydrolase: AV944_14240.
* D-Gluconic acid <=> 6-Phospho-D-gluconate. ATP + D-Gluconic acid <=> ADP + 6-Phospho-D-gluconate (R01737, EC 2.7.1.12). Catalysed by gluconokinase: AV944_10165.
* L-Aspartate 4-semialdehyde <=> (2S,4S)-4-Hydroxy-2,3,4,5-tetrahydrodipicolinate. L-Aspartate 4-semialdehyde + Pyruvate <=> (2S,4S)-4-Hydroxy-2,3,4,5-tetrahydrodipicolinate + H2O (R10147, EC 4.3.3.7). Catalysed by 4-hydroxy-tetrahydrodipicolinate synthase: AV944_11580.
* 3-Hydroxypimeloyl-CoA <=> 3-Oxopimeloyl-CoA. 3-Hydroxypimeloyl-CoA + NAD+ <=> 3-Oxopimeloyl-CoA + NADH + H+ (R05305, EC 1.1.1.35). Catalysed by 3-hydroxyacyl-CoA dehydrogenase: AV944_13370.
* 3-Oxopimeloyl-CoA <=> Glutaryl-CoA. 3-Oxopimeloyl-CoA + CoA <=> Glutaryl-CoA + Acetyl-CoA (R05586, EC 2.3.1.16). Catalysed by acetyl-CoA acyltransferase: AV944_13375.
* Xanthine <=> Urate. Xanthine + NAD+ + H2O <=> Urate + NADH + H+ (R02103, EC 1.17.1.4). Catalysed by xanthine dehydrogenase YagR molybdenum-binding subunit: AV944_08320, AV944_16275; xanthine dehydrogenase YagS FAD-binding subunit: AV944_08325; xanthine dehydrogenase YagT iron-sulfur-binding subunit: AV944_08330, AV944_16265.
* Ammonia <=> L-Glutamine. ATP + L-Glutamate + Ammonia <=> ADP + Orthophosphate + L-Glutamine (R00253, EC 6.3.1.2). Catalysed by glutamine synthetase: glnA (AV944_07450).
* Sulfite <=> Sulfate. Sulfite + Oxygen + H2O <=> Sulfate + Hydrogen peroxide (R00533, EC 1.8.3.1). Catalysed by sulfite oxidase: AV944_17580.
* O-Succinyl-L-homoserine + Hydrogen sulfide <=> L-Homocysteine + Succinate (R01288, EC 2.5.1.-). Catalysed by O-succinylhomoserine sulfhydrylase: AV944_15660.
* Hydrogen sulfide <=> Polysulfide. n Hydrogen sulfide + n Quinone <=> Polysulfide + n Hydroquinone (R10152, EC 1.8.5.4). Catalysed by sulfide:quinone oxidoreductase: AV944_09050.
* Anthraniloyl-CoA <=> 2-Amino-5-oxocyclohex-1-enecarbonyl-CoA. Anthraniloyl-CoA + Oxygen + 2 NADH + 2 H+ <=> 2-Amino-5-oxocyclohex-1-enecarbonyl-CoA + H2O + 2 NAD+ (R03998, EC 1.14.13.40). Catalysed by anthraniloyl-CoA monooxygenase: AV944_07730.
* Anthraniloyl-CoA <=> 2-Amino-5-oxocyclohex-1-enecarbonyl-CoA. Anthraniloyl-CoA + Oxygen + 2 NADPH + 2 H+ <=> 2-Amino-5-oxocyclohex-1-enecarbonyl-CoA + H2O + 2 NADP+ (R03999, EC 1.14.13.40). Catalysed by anthraniloyl-CoA monooxygenase: AV944_07730.
* Thiosulfate <=> Sulfite. Thiosulfate + Cyanide ion <=> Sulfite + Thiocyanate (R01931, EC 2.8.1.1). Catalysed by thiosulfate/3-mercaptopyruvate sulfurtransferase: AV944_16955.
* D-Glucose 1-phosphate <=> UDP-glucose. UTP + D-Glucose 1-phosphate <=> Diphosphate + UDP-glucose (R00289, EC 2.7.7.9). Catalysed by UTP--glucose-1-phosphate uridylyltransferase: AV944_06430.
* UDP-glucose <=> UDP-glucuronate. UDP-glucose + H2O + 2 NAD+ <=> UDP-glucuronate + 2 NADH + 2 H+ (R00286, EC 1.1.1.22). Catalysed by UDPglucose 6-dehydrogenase: AV944_09525.
* O-Phospho-L-serine <=> L-Serine. O-Phospho-L-serine + H2O <=> L-Serine + Orthophosphate (R00582, EC 3.1.3.3). Catalysed by phosphoserine phosphatase: AV944_14175.
* Ethanol <=> Acetaldehyde. Ethanol + NADP+ <=> Acetaldehyde + NADPH + H+ (R00746, EC 1.1.1.2). Catalysed by alcohol dehydrogenase (NADP+): AV944_02805.
* Ethanol <=> Acetaldehyde. Ethanol + NAD+ <=> Acetaldehyde + NADH + H+ (R00754, EC 1.1.1.1). Catalysed by S-(hydroxymethyl)glutathione dehydrogenase / alcohol dehydrogenase: AV944_14260; alcohol dehydrogenase, propanol-preferring: AV944_01540.
* D-Fructose 1-phosphate <=> Glycerone phosphate. D-Fructose 1-phosphate <=> Glycerone phosphate + D-Glyceraldehyde (R02568, EC 4.1.2.13). Catalysed by fructose-bisphosphate aldolase, class I: AV944_12970.
* alpha-D-Glucose <=> beta-D-Glucose (R01602, EC 5.1.3.3). Catalysed by aldose 1-epimerase: AV944_00275.
* beta-D-Glucose <=> D-Glucono-1,5-lactone. beta-D-Glucose + NAD+ <=> D-Glucono-1,5-lactone + NADH + H+ (R01520, EC 1.1.1.47). Catalysed by glucose 1-dehydrogenase: AV944_07070.
* D-Glucono-1,5-lactone <=> D-Gluconic acid. D-Glucono-1,5-lactone + H2O <=> D-Gluconic acid (R01519, EC 3.1.1.17). Catalysed by gluconolactonase: AV944_06325.
* beta-D-Glucose <=> D-Glucono-1,5-lactone. beta-D-Glucose + NADP+ <=> D-Glucono-1,5-lactone + NADPH + H+ (R01521, EC 1.1.1.47). Catalysed by glucose 1-dehydrogenase: AV944_07070.
* beta-D-Glucose <=> beta-D-Glucose 6-phosphate. ATP + beta-D-Glucose <=> ADP + beta-D-Glucose 6-phosphate (R01600, EC 2.7.1.2). Catalysed by glucokinase: AV944_12245.
* alpha-D-Glucose <=> alpha-D-Glucose 6-phosphate. ATP + alpha-D-Glucose <=> ADP + alpha-D-Glucose 6-phosphate (R01786, EC 2.7.1.2). Catalysed by glucokinase: AV944_12245.
* D-Glucose 1-phosphate <=> alpha-D-Glucose 6-phosphate (R00959, EC 5.4.2.2). Catalysed by phosphoglucomutase: AV944_17260.
* Benzoyl phosphate <=> Benzoate. Benzoyl phosphate + H2O <=> Benzoate + Orthophosphate (R01421, EC 3.6.1.7). Catalysed by acylphosphatase: AV944_02190.
* D-Glucuronate <=> D-Fructuronate (R01482, EC 5.3.1.12). Catalysed by glucuronate isomerase: AV944_00155.
* Pyridoxamine <=> Pyridoxal. Pyridoxamine + H2O + Oxygen <=> Pyridoxal + Ammonia + Hydrogen peroxide (R01710, EC 1.4.3.5). Catalysed by pyridoxamine 5'-phosphate oxidase: AV944_04700.
* Pyridoxine <=> Pyridoxal. Pyridoxine + Oxygen <=> Pyridoxal + Hydrogen peroxide (R01711, EC 1.4.3.5). Catalysed by pyridoxamine 5'-phosphate oxidase: AV944_04700.
* L-Homoserine <=> O-Phospho-L-homoserine. ATP + L-Homoserine <=> ADP + O-Phospho-L-homoserine (R01771, EC 2.7.1.39). Catalysed by homoserine kinase type II: AV944_15050.
* O-Phospho-L-homoserine <=> L-Threonine. O-Phospho-L-homoserine + H2O <=> L-Threonine + Orthophosphate (R01466, EC 4.2.3.1). Catalysed by threonine synthase: AV944_02775, AV944_04480.
* L-Threonine <=> Glycine. L-Threonine <=> Glycine + Acetaldehyde (R00751, EC 4.1.2.48). Catalysed by threonine aldolase: AV944_03155, AV944_03310.
* L-Homoserine <=> L-Aspartate 4-semialdehyde. L-Homoserine + NAD+ <=> L-Aspartate 4-semialdehyde + NADH + H+ (R01773, EC 1.1.1.3). Catalysed by homoserine dehydrogenase: AV944_16860.
* L-Homoserine <=> L-Aspartate 4-semialdehyde. L-Homoserine + NADP+ <=> L-Aspartate 4-semialdehyde + NADPH + H+ (R01775, EC 1.1.1.3). Catalysed by homoserine dehydrogenase: AV944_16860.
* 2,4-Diketo-3-deoxy-L-fuconate <=> (S)-Lactate. 2,4-Diketo-3-deoxy-L-fuconate + H2O <=> (S)-Lactate + Pyruvate (R10691, EC 3.7.1.26). Catalysed by 2,4-didehydro-3-deoxy-L-rhamnonate hydrolase: AV944_06330.
* D-Mannonate <=> D-Fructuronate. D-Mannonate + NAD+ <=> D-Fructuronate + NADH + H+ (R02454, EC 1.1.1.57). Catalysed by fructuronate reductase: AV944_00160.
* epsilon-Caprolactone <=> 6-Hydroxyhexanoic acid. epsilon-Caprolactone + H2O <=> 6-Hydroxyhexanoic acid (R03751, EC 3.1.1.17). Catalysed by gluconolactonase: AV944_06325.
* N-Succinyl-LL-2,6-diaminoheptanedioate <=> LL-2,6-Diaminoheptanedioate. N-Succinyl-LL-2,6-diaminoheptanedioate + H2O <=> Succinate + LL-2,6-Diaminoheptanedioate (R02734, EC 3.5.1.18). Catalysed by succinyl-diaminopimelate desuccinylase: AV944_06525.
* LL-2,6-Diaminoheptanedioate <=> meso-2,6-Diaminoheptanedioate (R02735, EC 5.1.1.7). Catalysed by diaminopimelate epimerase: AV944_01025.
* meso-2,6-Diaminoheptanedioate <=> L-Lysine. meso-2,6-Diaminoheptanedioate <=> L-Lysine + CO2 (R00451, EC 4.1.1.20). Catalysed by diaminopimelate decarboxylase: AV944_03445, AV944_12680, AV944_13840.
* D-Allose 6-phosphate <=> D-Allulose 6-phosphate (R09030, EC 5.3.1.6). Catalysed by ribose 5-phosphate isomerase B: AV944_03995.
* 7-Methyl-3-oxo-6-octenoyl-CoA <=> 5-Methylhex-4-enoyl-CoA + Acetyl-CoA. 7-Methyl-3-oxo-6-octenoyl-CoA + CoA <=> 5-Methylhex-4-enoyl-CoA + Acetyl-CoA (R08091, EC 2.3.1.16). Catalysed by acetyl-CoA acyltransferase: AV944_13375.
* (2E)-5-Methylhexa-2,4-dienoyl-CoA <=> 3-Hydroxy-5-methylhex-4-enoyl-CoA. (2E)-5-Methylhexa-2,4-dienoyl-CoA + H2O <=> 3-Hydroxy-5-methylhex-4-enoyl-CoA (R08093, EC 4.2.1.17). Catalysed by enoyl-CoA hydratase: AV944_16605.
* 5-Methyl-3-oxo-4-hexenoyl-CoA <=> 3-Methylcrotonyl-CoA. 5-Methyl-3-oxo-4-hexenoyl-CoA + CoA <=> 3-Methylcrotonyl-CoA + Acetyl-CoA (R08095, EC 2.3.1.16). Catalysed by acetyl-CoA acyltransferase: AV944_13375.
* O-Phospho-L-serine <=> 3-Phosphonooxypyruvate. O-Phospho-L-serine + 2-Oxoglutarate <=> 3-Phosphonooxypyruvate + L-Glutamate (R04173, EC 2.6.1.52). Catalysed by phosphoserine aminotransferase: AV944_04620.
* 2,3,4,5-Tetrahydrodipicolinate <=> (2S,4S)-4-Hydroxy-2,3,4,5-tetrahydrodipicolinate. 2,3,4,5-Tetrahydrodipicolinate + NAD+ + H2O <=> (2S,4S)-4-Hydroxy-2,3,4,5-tetrahydrodipicolinate + NADH + H+ (R04198, EC 1.17.1.8). Catalysed by 4-hydroxy-tetrahydrodipicolinate reductase: AV944_16025.
* 2,3,4,5-Tetrahydrodipicolinate <=> (2S,4S)-4-Hydroxy-2,3,4,5-tetrahydrodipicolinate. 2,3,4,5-Tetrahydrodipicolinate + NADP+ + H2O <=> (2S,4S)-4-Hydroxy-2,3,4,5-tetrahydrodipicolinate + NADPH + H+ (R04199, EC 1.17.1.8). Catalysed by 4-hydroxy-tetrahydrodipicolinate reductase: AV944_16025.
* Protoanemonin <=> cis-Acetylacrylate. Protoanemonin + H2O <=> cis-Acetylacrylate (R05510, EC 3.1.1.45). Catalysed by carboxymethylenebutenolidase: AV944_02390, AV944_04495, AV944_15980.
* 2,3,4,5-Tetrahydrodipicolinate <=> N-Succinyl-2-L-amino-6-oxoheptanedioate. Succinyl-CoA + 2,3,4,5-Tetrahydrodipicolinate + H2O <=> CoA + N-Succinyl-2-L-amino-6-oxoheptanedioate (R04365, EC 2.3.1.117). Catalysed by 2,3,4,5-tetrahydropyridine-2,6-dicarboxylate N-succinyltransferase: AV944_04550.
* N-Succinyl-LL-2,6-diaminoheptanedioate <=> N-Succinyl-2-L-amino-6-oxoheptanedioate. N-Succinyl-LL-2,6-diaminoheptanedioate + 2-Oxoglutarate <=> N-Succinyl-2-L-amino-6-oxoheptanedioate + L-Glutamate (R04475, EC 2.6.1.17). Catalysed by acetylornithine/N-succinyldiaminopimelate aminotransferase: AV944_15635.
* cis-4-Carboxymethylenebut-2-en-4-olide <=> 2-Maleylacetate. cis-4-Carboxymethylenebut-2-en-4-olide + H2O <=> 2-Maleylacetate (R03893, EC 3.1.1.45). Catalysed by carboxymethylenebutenolidase: AV944_02390, AV944_04495, AV944_15980.
* Chloroacetic acid <=> Glycolate. Chloroacetic acid + H2O <=> Glycolate + Hydrochloric acid (R05287, EC 3.8.1.2). Catalysed by 2-haloacid dehalogenase: AV944_05245.
* trans-3-Chloro-2-propene-1-ol <=> trans-3-Chloroallyl aldehyde. trans-3-Chloro-2-propene-1-ol + NAD+ <=> trans-3-Chloroallyl aldehyde + NADH + H+ (R05233, EC 1.1.1.1). Catalysed by S-(hydroxymethyl)glutathione dehydrogenase / alcohol dehydrogenase: AV944_14260; alcohol dehydrogenase, propanol-preferring: AV944_01540.
* cis-3-Chloro-2-propene-1-ol <=> cis-3-Chloroallyl aldehyde. cis-3-Chloro-2-propene-1-ol + NAD+ <=> cis-3-Chloroallyl aldehyde + NADH + H+ (R05234, EC 1.1.1.1). Catalysed by S-(hydroxymethyl)glutathione dehydrogenase / alcohol dehydrogenase: AV944_14260; alcohol dehydrogenase, propanol-preferring: AV944_01540.
* Benzoylacetyl-CoA <=> Benzoyl-CoA. Benzoylacetyl-CoA + CoA <=> Benzoyl-CoA + Acetyl-CoA (R05506, EC 2.3.1.16). Catalysed by acetyl-CoA acyltransferase: AV944_13375.
* Phenylpropanoate <=> cis-3-(Carboxy-ethyl)-3,5-cyclo-hexadiene-1,2-diol. Phenylpropanoate + Oxygen + NADH + H+ <=> cis-3-(Carboxy-ethyl)-3,5-cyclo-hexadiene-1,2-diol + NAD+ (R06782, EC 1.14.12.19). Catalysed by 3-phenylpropionate/trans-cinnamate dioxygenase ferredoxin reductase component: AV944_13445.
* cis-2-Chloro-4-carboxymethylenebut-2-en-1,4-olide <=> 2-Chloromaleylacetate. cis-2-Chloro-4-carboxymethylenebut-2-en-1,4-olide + H2O <=> 2-Chloromaleylacetate (R05511, EC 3.1.1.45). Catalysed by carboxymethylenebutenolidase: AV944_02390, AV944_04495, AV944_15980.
* trans-4-Carboxymethylenebut-2-en-4-olide <=> 2-Maleylacetate. trans-4-Carboxymethylenebut-2-en-4-olide + H2O <=> 2-Maleylacetate (R06838, EC 3.1.1.45). Catalysed by carboxymethylenebutenolidase: AV944_02390, AV944_04495, AV944_15980.
* D-Mannonate <=> 2-Dehydro-3-deoxy-D-gluconate. D-Mannonate <=> 2-Dehydro-3-deoxy-D-gluconate + H2O (R05606, EC 4.2.1.8). Catalysed by mannonate dehydratase: AV944_00150; mannonate dehydratase: AV944_10310.
* 2,5-Dichloro-carboxymethylenebut-2-en-4-olide <=> 2,5-Dichloro-4-oxohex-2-enedioate. 2,5-Dichloro-carboxymethylenebut-2-en-4-olide + H2O <=> 2,5-Dichloro-4-oxohex-2-enedioate (R06835, EC 3.1.1.45). Catalysed by carboxymethylenebutenolidase: AV944_02390, AV944_04495, AV944_15980.
* 1-Hydroxymethylnaphthalene <=> 1-Naphthaldehyde. 1-Hydroxymethylnaphthalene + NAD+ <=> 1-Naphthaldehyde + NADH + H+ (R06917, EC 1.1.1.1). Catalysed by S-(hydroxymethyl)glutathione dehydrogenase / alcohol dehydrogenase: AV944_14260; alcohol dehydrogenase, propanol-preferring: AV944_01540.
* (2-Naphthyl)methanol <=> 2-Naphthaldehyde. (2-Naphthyl)methanol + NAD+ <=> 2-Naphthaldehyde + NADH + H+ (R06927, EC 1.1.1.1). Catalysed by S-(hydroxymethyl)glutathione dehydrogenase / alcohol dehydrogenase: AV944_14260; alcohol dehydrogenase, propanol-preferring: AV944_01540.
* Phenylacetonitrile <=> Phenylacetic acid. Phenylacetonitrile + 2 H2O <=> Phenylacetic acid + Ammonia (R07855, EC 3.5.5.1). Catalysed by nitrilase: AV944_07755.
* Benzonitrile <=> Benzoate. Benzonitrile + 2 H2O <=> Benzoate + Ammonia (R05591, EC 3.5.5.1). Catalysed by nitrilase: AV944_07755.
* Trinitrotoluene <=> 4-Hydroxylamino-2,6-dinitrotoluene. Trinitrotoluene + 2 NADPH + 2 H+ <=> 4-Hydroxylamino-2,6-dinitrotoluene + 2 NADP+ + H2O (R08014, EC 1.-.-.-). Catalysed by N-ethylmaleimide reductase: AV944_01810.
* Trinitrotoluene <=> 4-Hydroxylamino-2,6-dinitrotoluene. Trinitrotoluene + 2 NADH + 2 H+ <=> 4-Hydroxylamino-2,6-dinitrotoluene + 2 NAD+ + H2O (R08017, EC 1.-.-.-). Catalysed by N-ethylmaleimide reductase: AV944_01810.
* Trinitrotoluene <=> 2-Hydroxylamino-4,6-dinitrotoluene. Trinitrotoluene + 2 NADH + 2 H+ <=> 2-Hydroxylamino-4,6-dinitrotoluene + 2 NAD+ + H2O (R08042, EC 1.-.-.-). Catalysed by N-ethylmaleimide reductase: AV944_01810.
* 5-Fluoromuconolactone <=> 2-Maleylacetate. 5-Fluoromuconolactone + H2O <=> 2-Maleylacetate + Hydrofluoric acid (R08120, EC 3.1.1.45). Catalysed by carboxymethylenebutenolidase: AV944_02390, AV944_04495, AV944_15980.
* 4-Fluoromuconolactone <=> 2-Maleylacetate. 4-Fluoromuconolactone + H2O <=> 2-Maleylacetate + Hydrofluoric acid (R08121, EC 3.1.1.45). Catalysed by carboxymethylenebutenolidase: AV944_02390, AV944_04495, AV944_15980.
* L-Fucose <=> L-Fucono-1,5-lactone. L-Fucose + NAD+ <=> L-Fucono-1,5-lactone + NADH + H+ (R08926, EC 1.1.1.122). Catalysed by D-threo-aldose 1-dehydrogenase: AV944_06230.
* 2-Dehydro-3-deoxy-L-fuconate <=> 2,4-Diketo-3-deoxy-L-fuconate. 2-Dehydro-3-deoxy-L-fuconate + NAD+ <=> 2,4-Diketo-3-deoxy-L-fuconate + NADH + H+ (R10690, EC 1.1.1.434). Catalysed by 2-dehydro-3-deoxy-L-fuconate 4-dehydrogenase: AV944_06220.
* 2,3,5-Trichlorodienelactone <=> 2,3,5-Trichloromaleylacetate. 2,3,5-Trichlorodienelactone + H2O <=> 2,3,5-Trichloromaleylacetate (R09136, EC 3.1.1.45). Catalysed by carboxymethylenebutenolidase: AV944_02390, AV944_04495, AV944_15980.
* 3-Chloro-2-methyldienelactone <=> 3-Chloro-2-methylmaleylacetate. 3-Chloro-2-methyldienelactone + H2O <=> 3-Chloro-2-methylmaleylacetate (R09220, EC 3.1.1.45). Catalysed by carboxymethylenebutenolidase: AV944_02390, AV944_04495, AV944_15980.
* 2-Chloro-5-methyl-cis-dienelactone <=> 2-Chloro-5-methylmaleylacetate. 2-Chloro-5-methyl-cis-dienelactone + H2O <=> 2-Chloro-5-methylmaleylacetate (R09222, EC 3.1.1.45). Catalysed by carboxymethylenebutenolidase: AV944_02390, AV944_04495, AV944_15980.
* Methanesulfonic acid <=> Sulfite. Methanesulfonic acid + Reduced FMN + Oxygen <=> FMN + Sulfite + H2O + Formaldehyde (R10206, EC 1.14.14.34, 1.14.14.5). Catalysed by FMN reductase: AV944_00085.
* 3,24-Dioxocholest-4-en-26-oyl-CoA <=> 3-Oxochol-4-en-24-oyl-CoA. 3,24-Dioxocholest-4-en-26-oyl-CoA + CoA <=> 3-Oxochol-4-en-24-oyl-CoA + Propanoyl-CoA (R13467, EC 2.3.1.16). Catalysed by acetyl-CoA acyltransferase: AV944_13375.
* 3,22-Dioxochol-4-en-24-oyl-CoA <=> 3-Oxopregnene-20-carboxyl-CoA. 3,22-Dioxochol-4-en-24-oyl-CoA + CoA <=> 3-Oxopregnene-20-carboxyl-CoA + Acetyl-CoA (R13471, EC 2.3.1.16). Catalysed by acetyl-CoA acyltransferase: AV944_13375.
* 3-[(3aS,4S,5R,7aS)-5-Hydroxy-7a-methyl-1-oxooctahydro-1H-inden-4-yl]-3-oxopropanoyl-CoA <=> (3aS,4S,5R,7aS)-5-Hydroxy-7a-methyl-1-oxooctahydro-1H-indene-4-carboxyl-CoA + Acetyl-CoA. 3-[(3aS,4S,5R,7aS)-5-Hydroxy-7a-methyl-1-oxooctahydro-1H-inden-4-yl]-3-oxopropanoyl-CoA + CoA <=> (3aS,4S,5R,7aS)-5-Hydroxy-7a-methyl-1-oxooctahydro-1H-indene-4-carboxyl-CoA + Acetyl-CoA (R13479, EC 2.3.1.16). Catalysed by acetyl-CoA acyltransferase: AV944_13375.
* 9-Carboxy-6-methyl-3,7-dioxononanoyl-CoA <=> 7-Carboxy-4-methyl-5-oxoheptanoyl-CoA. 9-Carboxy-6-methyl-3,7-dioxononanoyl-CoA + CoA <=> 7-Carboxy-4-methyl-5-oxoheptanoyl-CoA + Acetyl-CoA (R13483, EC 2.3.1.16). Catalysed by acetyl-CoA acyltransferase: AV944_13375.

Other genes on the map
* AV944_16080: ferredoxin [K04755]

Modules complete in this genome
* Pentose phosphate pathway (Pentose phosphate cycle) (M00004)
* Pentose phosphate pathway, oxidative phase, glucose-6P => ribulose-5P (M00006)
* Pentose phosphate pathway, non-oxidative phase, fructose-6P => ribose-5P (M00007)
* Entner-Doudoroff pathway, glucose-6P => glyceraldehyde-3P + pyruvate (M00008)
* Assimilatory nitrate reduction, nitrate => ammonia (M00531)
* Galacturonate degradation, bacteria, galacturonate => pyruvate + glyceraldehyde-3P (M00631)
* CAM (Crassulacean acid metabolism), dark (M00168)
* CAM (Crassulacean acid metabolism), light (M00169)
